AGORA2 Salmonella enterica subsp enterica serovar Paratyphi B str SPB7: Naphthalene degradation
Organism: Salmonella enterica subsp enterica serovar Paratyphi B str SPB7
5 reactions and 3 genes.

reaction | equation | compartment | EC | gene rule | PMID
HSNOOX: salicylate,NADH:oxygen oxidoreductase | 4-Hydroxymethylsalicylate + 2 H+ + NADH + O2 => 4-Hydroxymethylcatechol + CO2 + H2O + NAD+ | cytosol | 1.14.13.1 | WP_000150106.1 | -
MCREAOOX: salicylate,NADH:oxygen oxidoreductase | 2 H+ + m-Cresotic acid + NADH + O2 => 4-Methylcatechol + CO2 + H2O + NAD+ | cytosol | 1.14.13.1 | WP_000150106.1 | -
NP2MSUCCS: Spore photoproduct lyase (EC 4.1.99.-) | 2-Methylnaphthalene + Fumarate => Naphthyl-2-methyl-succinic acid | cytosol | 4.1.99.- | WP_001076978.1 | -
SNCOAT: Acetyl-CoA:acetoacetyl-CoA transferase, alpha subunit (EC 2.8.3.8) | Naphthyl-2-methyl-succinic acid + Succinyl-CoA <=> Naphthyl-2-methyl-succinyl-CoA + Succinate | cytosol | 2.8.3.- | SPAB_RS08060 and SPAB_RS08060 | -
SNOOX: salicylate,NADH:oxygen oxidoreductase | 3-Methylsalicylate + 2 H+ + NADH + O2 => 3-Methylcatechol + CO2 + H2O + NAD+ | cytosol | 1.14.13.1 | WP_000150106.1 | -

Genes: WP_000150106.1, WP_001076978.1, SPAB_RS08060